One subsystem of AGORA2 Yersinia pseudotuberculosis B 6863, a genome-scale metabolic model of Yersinia pseudotuberculosis B 6863, version 2.01: 18 reactions and 30 genes.

1. 3, 4-Dihydroxyphenylethyleneglycol:NAD+ Oxidoreductase, EC 1.1.1.1
   3,4-Dihydroxymandelaldehyde + H+ + NADH <-> 3,4-Dihydroxyphenylethyleneglycol + NAD+  (cytosol)
   Genes: EL213_RS01195 [WP_011193221.1] or QZ04_RS18055 or EL213_RS07395 [WP_024063275.1]

2. 3-Hydroxyphenylacetate,NADH:oxygen oxidoreductase (3-hydroxylating), EC 1.14.13.3
   3-Hydroxyphenylacetate + H+ + NADH + O2 -> (3,4-dihydroxyphenyl)acetate + H2O + NAD+  (cytosol)
   Genes: QZ04_RS15730

3. 3,4-dihydroxyphenylacetate 2,3-dioxygenase, EC 1.13.11.15
   (3,4-dihydroxyphenyl)acetate + O2 -> 5-Carboxymethyl-2-hydroxymuconate semialdehyde + H+  (cytosol)
   Genes: (WP_038824649.1 or QZ04_RS15705) or (WP_038824649.1 or QZ04_RS15705)

4. 4 carboxy 2 hydroxymuconate 6 semialdehyde dehydrogenase, EC 1.1.1.312
   5-Carboxymethyl-2-hydroxymuconate semialdehyde + H2O + NAD+ -> 5-Carboxymethyl-2-hydroxymuconate + 2 H+ + NADH  (cytosol)
   Genes: QZ04_RS15700 or WP_038824651.1

5. 5 carboxymethyl 2 hydroxymuconate delta isomerase, EC 5.3.3.10
   5-Carboxymethyl-2-hydroxymuconate <-> 5-Carboxy-2-oxohept-3-enedioate  (cytosol)
   Genes: QZ04_RS15710

6. 5 carboxy 2 oxohept 3 enedioate decarboxylation, EC 4.1.1.68
   5-Carboxy-2-oxohept-3-enedioate + H+ -> 2-Hydroxyhepta-2-4-dienedioate + CO2  (cytosol)
   Genes: QZ04_RS15695 or QZ04_RS15690

7. 2-hydroxyhepta-2,4-diene-1,7-dioate isomerase, EC 4.1.1.68
   2-Hydroxyhepta-2-4-dienedioate <-> 2-Oxohept-3-ene-1,7-dioate  (cytosol)
   Genes: QZ04_RS15695 or WP_002214882.1 or QZ04_RS15690 or WP_038824652.1

8. 2-oxo-hept-3-ene-1,7-dioate hydratase, EC 4.2.1.-
   2-Oxohept-3-ene-1,7-dioate + H2O -> 2,4-Dihydroxyhept-2-enedioate  (cytosol)
   Genes: hpaH [WP_011192151.1] or QZ04_RS15715

9. 2,4-dihydroxyhept-2-ene-1,7-dioic acid aldolase, EC 4.1.2.52
   2,4-Dihydroxyhept-2-enedioate -> Pyruvate + Succinic semialdehyde  (cytosol)
   Genes: WP_038824648.1 or QZ04_RS15720

10. Arogenate dehydrogenase (NAD+), EC 1.3.1.43
   L-Arogenate + NAD+ <-> CO2 + NADH + L-tyrosine  (cytosol)
   Genes: 1286086.3.669_10_23.peg

11. 2-iminoacetate synthase
   S-Adenosyl-L-methionine + NADPH + L-tyrosine <-> 5-Deoxyadenosine + H+ + Iminoglycine + L-methionine + NADP+ + p-Cresol  (cytosol)
   Genes: 1286086.3.3664.peg

12. Tyrosine Transaminase, EC 2.6.1.1, 2.6.1.5, 2.6.1.57, 2.6.1.9
   2-Oxoglutarate + L-tyrosine <-> 3-(4-hydroxyphenyl)pyruvate + L-glutamate  (cytosol)
   Genes: 1286086.3.1501_21.peg or 1286086.3.2698_16.peg or 1286086.3.286_20.peg or 1286086.3.305_21.peg or 1286086.3.3835_21.peg

13. 4-Hydroxyphenylpyruvate:oxygen oxidoreductase (decarboxylating)
   2 3-(4-hydroxyphenyl)pyruvate + O2 -> 2 4-hydroxyphenylacetate + 2 CO2  (cytosol)
   Genes: WP_038825712.1

14. 4-hydroxyphenylacetate,nadh[c]:oxygen oxidoreductase (3-hydroxylating), EC 1.14.13.3
   4-hydroxyphenylacetate + H+ + NADH + O2 -> (3,4-dihydroxyphenyl)acetate + H2O + NAD+  (cytosol)
   Genes: QZ04_RS15730

15. 3-Maleylpyruvate cis-trans-isomerase
   Maleylpyruvate <-> 3-Fumarylpyruvate  (cytosol)
   Genes: WP_002223843.1 or ppiD [WP_011191866.1]

16. prephenate dehydrogenase, EC 1.3.1.12
   NAD+ + Prephenate -> 3-(4-hydroxyphenyl)pyruvate + CO2 + NADH  (cytosol)
   Genes: 1286086.3.669_10_23.peg

17. PrephenateNADP+ oxidoreductase(decarboxylating), EC 1.3.1.13
   NADP+ + Prephenate -> 3-(4-hydroxyphenyl)pyruvate + CO2 + NADPH  (cytosol)
   Genes: QZ04_RS03155 or priC [WP_002208610.1]

18. ATP:[protein]-L-tyrosine O-phosphotransferase (receptor-type)
   ATP + H+ + Protein tyrosine <-> Protein Tyrosine Phosphate + ADP  (cytosol)
   Genes: WP_038823691.1

Subsystem: Tyrosine metabolism